Glycine and Serine Metabolism in Limosilactobacillus reuteri
Subsystem of Lreu_ca_standardlized (Lactobacillus_reuteri_MM41A_GEM), a genome-scale metabolic model of Limosilactobacillus reuteri. It holds 7 reactions and 5 genes.
The model file names no subsystems; reactions are grouped by the subsystem or pathway that their identifiers have in BiGG, VMH, KEGG or MetaCyc, so a group may be only a fragment of its pathway.

- NADP+ + D-Serine ⇌ 2-Aminomalonate semialdehyde + H+ + NADPH in the cytosol. D-serine dehydrogenase, encoded by G_MBLCLPDI_00742.
- NADP+ + L-Serine ⇌ 2-Aminomalonate semialdehyde + H+ + NADPH in the cytosol. L-serine dehydrogenase (EC 1.1.1.276), encoded by G_MBLCLPDI_00742.
- L-Homoserine + NAD+ ⇌ L-Aspartate 4-semialdehyde + H+ + NADH in the cytosol. HSDx (EC 1.1.1.3), no gene assigned.
- H2O + O-Phospho-L-serine → Phosphate + L-Serine in the cytosol. Phosphoserine phosphatase (L-serine) (EC 3.1.3.3), encoded by G_MBLCLPDI_01028.
- L-Serine + 5,6,7,8-Tetrahydrofolate ⇌ Glycine + H2O + 5,10-Methylenetetrahydrofolate in the cytosol. Glycine hydroxymethyltransferase, reversible (EC 2.1.2.1), encoded by G_MBLCLPDI_00504.
- Acetyl-CoA + Glycine ⇌ L-2-Amino-3-oxobutanoate + CoA in the cytosol. Glycine C-acetyltransferase (EC 2.3.1.29, 2.3.1.37), no gene assigned.
- L-Serine → Ammonium + Pyruvate in the cytosol. L-serine deaminase (EC 4.3.1.15, 4.3.1.17, 4.3.1.19), encoded by G_MBLCLPDI_01200 and G_MBLCLPDI_01201.